gapfilled_cpd00104_c0 (C-CoMP-STC/GEM-mit1002): Valine, leucine and isoleucine degradation
Organism: an organism or community that the file does not name
23 reactions and 19 genes.
The model file names no subsystems; reactions are grouped by the subsystem or pathway that their identifiers have in BiGG, VMH, KEGG or MetaCyc, so a group may be only a fragment of its pathway.

- NAD + 2-methyl-3-hydroxy-butyryl-CoA <=> NADH + H+ + 2-Methylacetoacetyl-CoA in the cytosol. (2S,3S)-3-hydroxy-2-methylbutanoyl-CoA:NAD+ oxidoreductase (EC 1.1.1.178, 1.1.1.35), encoded by 1681 or 1248 or 555.
- Acetyl-CoA + Propionyl-CoA <=> CoA + 2-Methylacetoacetyl-CoA in the cytosol. acetyl-CoA:propanoyl-CoA 2-C-acetyltransferase (EC 2.3.1.16, 2.3.1.9), encoded by 1682 or 554 or 1247.
- Dihydrolipoamide + Isobutyryl-CoA <=> CoA + S-(2-Methylpropionyl)-dihydrolipoamide in the cytosol. 2-methylpropanoyl-CoA:enzyme N6-(dihydrolipoyl)lysine S-(2-methylpropanoyl)transferase (EC 2.3.1.168), encoded by 1935.
- Lipoamide + 2-Methyl-1-hydroxypropyl-TPP <=> TPP + S-(2-Methylpropionyl)-dihydrolipoamide in the cytosol. rxn07431 (EC 1.2.4.4), encoded by 1934 and 1933.
- TPP + H+ + 3MOP => CO2 + 2-Methyl-1-hydroxybutyl-TPP in the cytosol. rxn07434 (EC 1.2.4.4), encoded by 1934 and 1933.
- Lipoamide + 2-Methyl-1-hydroxybutyl-TPP <=> TPP + S-(2-Methylbutanoyl)-dihydrolipoamide-E in the cytosol. rxn07435 (EC 1.2.4.4), encoded by 1934 and 1933.
- Lipoamide + 3-Methyl-1-hydroxybutyl-TPP <=> TPP + S-(3-Methylbutanoyl)-dihydrolipoamide-E in the cytosol. rxn07433 (EC 1.2.4.4), encoded by 1934 and 1933.
- TPP + H+ + 3-Methyl-2-oxobutanoate => CO2 + 2-Methyl-1-hydroxypropyl-TPP in the cytosol. rxn07430 (EC 1.2.4.4), encoded by 1934 and 1933.
- TPP + H+ + 4MOP => CO2 + 3-Methyl-1-hydroxybutyl-TPP in the cytosol. rxn07432 (EC 1.2.4.4), encoded by 1934 and 1933.
- Dihydrolipoamide + Isovaleryl-CoA <=> CoA + S-(3-Methylbutanoyl)-dihydrolipoamide-E in the cytosol. 3-methylbutanoyl-CoA:enzyme N6-(dihydrolipoyl)lysine S-(3-methylbutanoyl)transferase (EC 2.3.1.168), encoded by 1935.
- Dihydrolipoamide + 2-Methylbutyryl-CoA <=> CoA + S-(2-Methylbutanoyl)-dihydrolipoamide-E in the cytosol. (S)-2-methylbutanoyl-CoA:enzyme N6-(dihydrolipoyl)lysine S-(2-methylbutanoyl)transferase (EC 2.3.1.168), encoded by 1935.
- HMG-CoA <=> H2O + 3-Methylglutaconyl-CoA in the cytosol. (S)-3-Hydroxy-3-methylglutaryl-CoA hydro-lyase (trans-3-methylglutaconyl-CoA-forming) (EC 4.2.1.18), encoded by 1603.
- 2-Oxoglutarate + L-Isoleucine <=> L-Glutamate + 3MOP in the cytosol. L-Isoleucine:2-oxoglutarate aminotransferase (EC 2.6.1.42), encoded by 359.
- 2-Oxoglutarate + L-Valine <=> L-Glutamate + 3-Methyl-2-oxobutanoate in the cytosol. L-Valine:2-oxoglutarate aminotransferase (EC 2.6.1.42, 2.6.1.6), encoded by 359.
- 2-Oxoglutarate + L-Leucine <=> L-Glutamate + 4MOP in the cytosol. L-Leucine:2-oxoglutarate aminotransferase (EC 2.6.1.42, 2.6.1.6, 2.6.1.67), encoded by 359.
- H2O + NAD + L-Leucine <=> NADH + NH3 + H+ + 4MOP in the cytosol. L-leucine:NAD+ oxidoreductase(deaminating) (EC 1.4.1.9), encoded by 1120.
- H2O + NAD + L-Valine <=> NADH + NH3 + H+ + 3-Methyl-2-oxobutanoate in the cytosol. L-Valine:NAD+ oxidoreductase(deaminating) (EC 1.4.1.-, 1.4.1.23, 1.4.1.9), encoded by 1120.
- H2O + Methacrylyl-CoA <=> (S)-3-Hydroxyisobutyryl-CoA in the cytosol. (S)-3-Hydroxyisobutyryl-CoA hydro-lyase (EC 4.2.1.17), encoded by 1273 or 555 or 2174 or 1681 or 1248 or 2481.
- H2O + (S)-3-Hydroxyisobutyryl-CoA => CoA + H+ + 3-Hydroxyisobutyrate in the cytosol. (S)-3-Hydroxyisobutyryl-CoA hydrolase (EC 3.1.2.4), encoded by 1900.
- 2-methyl-3-hydroxy-butyryl-CoA <=> H2O + Tiglyl-CoA in the cytosol. (2S,3S)-3-Hydroxy-2-methylbutanoyl-CoA hydro-liase (EC 4.2.1.17), encoded by 1273 or 555 or 2174 or 1681 or 1248 or 2481.
- FADH2 + Dimethylacryloyl-CoA => FAD + H+ + Isovaleryl-CoA in the cytosol. 3-Methylbutanoyl-CoA:(acceptor) 2,3-oxidoreductase (EC 1.3.8.4, 1.3.99.10, 1.3.99.3), encoded by 1605.
- ATP + H2CO3 + Dimethylacryloyl-CoA => ADP + Phosphate + H+ + 3-Methylglutaconyl-CoA in the cytosol. 3-Methylcrotonoyl-CoA:carbon-dioxide ligase (ADP-forming) (EC 6.4.1.4), encoded by 1604 or 1602.
- ATP + Propionyl-CoA + H2CO3 => ADP + Phosphate + H+ + D-methylmalonyl-CoA in the cytosol. Propanoyl-CoA:carbon-dioxide ligase (ADP-forming) (EC 6.4.1.3), no gene assigned.

Genes: 1934, 1933, 1900, 1681, 1248, 555, 1935, 1603, 359, 1120, 1273, 2174, 2481, 1605, 1604, 1602, 1682, 554, 1247